GCA_900106755.1 (dienerlab/2026_strain_course): purine ribonucleosides degradation
Organism: an organism or community that the file does not name
16 reactions and 3 genes.

reaction | equation | compartment | EC | gene rule | PMID
rxn01137_c0: Adenosine aminohydrolase | H+ + H2O + Adenosine → NH3 + Inosine | cytosol | 3.5.4.4 | FNNN01000014_1_108 | -
rxn01358_c0: inosine:phosphate alpha-D-ribosyltransferase | Phosphate + Inosine ⇌ Ribose 1-phosphate + HYXN | cytosol | 2.4.2.1 | FNNN01000014_1_108 or FNNN01000041_1_10 | -
rxn01985_c0: Deoxyinosine:orthophosphate ribosyltransferase | Phosphate + Deoxyinosine ⇌ HYXN + deoxyribose-1-phosphate | cytosol | 2.4.2.1 | FNNN01000014_1_108 or FNNN01000041_1_10 | -
rxn01446_c0: Deoxyguanosine:orthophosphate ribosyltransferase | Phosphate + Deoxyguanosine ⇌ Guanine + deoxyribose-1-phosphate | cytosol | 2.4.2.1 | FNNN01000014_1_108 or FNNN01000041_1_10 | -
rxn01548_c0: guanosine:phosphate alpha-D-ribosyltransferase | Phosphate + Guanosine ⇌ Ribose 1-phosphate + Guanine | cytosol | 2.4.2.1 | FNNN01000014_1_108 or FNNN01000041_1_10 | -
rxn00778_c0: D-Ribose 1,5-phosphomutase | Ribose 1-phosphate ⇌ ribose-5-phosphate | cytosol | 5.4.2.2 | FNNN01000015_1_60 | -
rxn01138_c0: Adenosine:phosphate alpha-D-ribosyltransferase | Phosphate + Adenosine ⇌ Adenine + Ribose 1-phosphate | cytosol | 2.4.2.1 | FNNN01000014_1_108 or FNNN01000041_1_10 | -
rxn01859_c0: Deoxyadenosine:orthophosphate ribosyltransferase | Phosphate + Deoxyadenosine ⇌ Adenine + deoxyribose-1-phosphate | cytosol | 2.4.2.1 | FNNN01000014_1_108 or FNNN01000041_1_10 | -
rxn01799_c0: deoxyuridine:orthophosphate 2-deoxy-D-ribosyltransferase | Phosphate + Deoxyuridine ⇌ Uracil + deoxyribose-1-phosphate | cytosol | 2.4.2.1 | FNNN01000014_1_108 or FNNN01000041_1_10 | -
rxn01986_c0: 2-Deoxy-D-ribose 1-phosphate 1,5-phosphomutase | deoxyribose-1-phosphate ⇌ deoxyribose-5-phosphate | cytosol | 5.4.2.7 | - | -
rxn01684_c0: purine-nucleoside:phosphate ribosyltransferase | Phosphate + Nebularine ⇌ Ribose 1-phosphate + Purine | cytosol | 2.4.2.1 | FNNN01000014_1_108 or FNNN01000041_1_10 | -
rxn15115_c0: D-Ribose 1,5-phosphomutase | Ribose 1-phosphate ⇌ alpha-D-Ribose 5-phosphate | cytosol | 5.4.2.2 | FNNN01000015_1_60 | -
rxn01646_c0: N-Ribosylnicotinamide:orthophosphate ribosyltransferase | Phosphate + N-Ribosylnicotinamide → H+ + Ribose 1-phosphate + Nicotinamide | cytosol | 2.4.2.1 | FNNN01000014_1_108 or FNNN01000041_1_10 | -
rxn01647_c0: Nicotinate D-ribonucleoside:orthophosphate ribosyltransferase | Phosphate + Nicotinate D-ribonucleoside → H+ + Ribose 1-phosphate + Niacin | cytosol | 2.4.2.1 | FNNN01000014_1_108 or FNNN01000041_1_10 | -
rxn01649_c0: Xanthosine:orthophosphate ribosyltransferase | Phosphate + Xanthosine → Ribose 1-phosphate + XAN | cytosol | 2.4.2.1 | FNNN01000014_1_108 or FNNN01000041_1_10 | -
rxn01858_c0: Deoxyadenosine aminohydrolase | H+ + H2O + Deoxyadenosine → NH3 + Deoxyinosine | cytosol | 3.5.4.4 | FNNN01000014_1_108 | -

Genes: FNNN01000015_1_60, FNNN01000014_1_108, FNNN01000041_1_10